output_orthofinder_from_LF82 (PaulineGHG/aucomana): genome-scale metabolic model of an organism or community that the file does not name
File output_orthofinder_from_LF82.sbml in the GitHub repository PaulineGHG/aucomana.

The model has 1244 reactions, 1548 metabolites and 988 genes. Metabolites by compartment: cytosol 1511, extracellular 37.

Subsystems (reactions, genes):
- Reactions with no subsystem: 410, 399
- tRNA charging: 21, 24
- mixed acid fermentation: 15, 30
- palmitate biosynthesis II (type II fatty acid synthase): 15, 3
- heterolactic fermentation: 13, 17
- Bifidobacterium shunt: 12, 19
- glycolysis I (from glucose 6-phosphate): 12, 16
- mycolate biosynthesis: 12, 4
- Calvin-Benson-Bassham cycle: 11, 14
- glycolysis III (from glucose): 11, 14
- glycolysis II (from fructose 6-phosphate): 11, 15
- gluconeogenesis I: 11, 14
- superpathway of pyrimidine deoxyribonucleotides de novo biosynthesis (E. coli): 11, 10
- formaldehyde assimilation III (dihydroxyacetone cycle): 10, 16
- TCA cycle I (prokaryotic): 10, 13
- purine nucleobases degradation II (anaerobic): 10, 12
- Rubisco shunt: 9, 13
- gluconeogenesis III: 9, 12
- gluconeogenesis II (Methanobacterium thermoautotrophicum): 9, 11
- reductive TCA cycle I: 9, 14
- streptorubin B biosynthesis: 9, 2
- methylerythritol phosphate pathway II: 8, 7
- TCA cycle II (plants and fungi): 8, 11
- TCA cycle III (animals): 8, 14
- glycolysis IV (plant cytosol): 8, 12
- L-arginine biosynthesis II (acetyl cycle): 8, 9
- L-arginine biosynthesis III (via N-acetyl-L-citrulline): 8, 9
- partial TCA cycle (obligate autotrophs): 8, 10
- TCA cycle V (2-oxoglutarate synthase): 8, 10
- TCA cycle IV (2-oxoglutarate decarboxylase): 8, 10
- methylaspartate cycle: 8, 10
- L-lysine biosynthesis I: 8, 10
- pyrimidine deoxyribonucleotides de novo biosynthesis I: 8, 8
- enterobactin biosynthesis: 8, 4
- formaldehyde assimilation II (assimilatory RuMP Cycle): 7, 12
- methylerythritol phosphate pathway I: 7, 6
- glycolysis V (Pyrococcus): 7, 9
- superpathway of glucose and xylose degradation: 7, 10
- Entner-Doudoroff pathway I: 7, 9
- ethylene biosynthesis V (engineered): 7, 7
- tRNA processing: 7, 4
- peptidoglycan recycling I: 7, 7
- (S)-lactate fermentation to propanoate, acetate and hydrogen: 7, 20
- TCA cycle VII (acetate-producers): 7, 9
- TCA cycle VI (Helicobacter): 7, 12
- pyrimidine deoxyribonucleotides de novo biosynthesis III: 7, 7
- pyrimidine deoxyribonucleotides de novo biosynthesis II: 7, 6
- pyridoxal 5'-phosphate biosynthesis I: 7, 7
- adenosine nucleotides degradation I: 7, 7
- TCA cycle VIII (Chlamydia): 6, 9
- formaldehyde assimilation I (serine pathway): 6, 8
- glycerol degradation to butanol: 6, 8
- UDP-N-acetylmuramoyl-pentapeptide biosynthesis II (lysine-containing): 6, 7
- reductive TCA cycle II: 6, 11
- glyoxylate cycle: 6, 7
- purine ribonucleosides degradation: 6, 4
- L-arginine biosynthesis IV (archaebacteria): 6, 7
- L-lysine biosynthesis II: 6, 8
- L-lysine biosynthesis VI: 6, 8
- UMP biosynthesis II: 6, 16
- UDP-N-acetylmuramoyl-pentapeptide biosynthesis I (meso-diaminopimelate containing): 6, 7
- starch biosynthesis: 6, 5
- tetrapyrrole biosynthesis I (from glutamate): 6, 6
- NAD de novo biosynthesis I (from aspartate): 6, 5
- pyridine nucleotide cycling (plants): 6, 7
- NAD salvage pathway I (PNC VI cycle): 6, 5
- colanic acid (Escherichia coli K12) biosynthesis: 6, 6
- Ac/N-end rule pathway: 6, 1
- folate transformations I: 5, 5
- pentose phosphate pathway (non-oxidative branch) II: 5, 8
- pentose phosphate pathway (non-oxidative branch): 5, 8
- L-leucine biosynthesis: 5, 5
- 2-methylcitrate cycle I: 5, 5
- ubiquinol-8 biosynthesis (prokaryotic): 5, 5
- chorismate biosynthesis from 3-dehydroquinate: 5, 7
- Entner-Doudoroff pathway III (semi-phosphorylative): 5, 6
- superpathway of fermentation (Chlamydomonas reinhardtii): 5, 9
- oleate beta-oxidation: 5, 6
- L-ornithine biosynthesis I: 5, 5
- L-glutamine biosynthesis III: 5, 5
- adenosine nucleotides degradation II: 5, 7
- superpathway of 5-aminoimidazole ribonucleotide biosynthesis: 5, 5
- 5-aminoimidazole ribonucleotide biosynthesis II: 5, 5
- 5-aminoimidazole ribonucleotide biosynthesis I: 5, 5
- D-galacturonate degradation I: 5, 5
- L-arginine degradation II (AST pathway): 5, 5
- C4 photosynthetic carbon assimilation cycle, NAD-ME type: 5, 4
- C4 photosynthetic carbon assimilation cycle, PEPCK type: 5, 4
- L-lysine biosynthesis III: 5, 7
- UMP biosynthesis I: 5, 7
- UMP biosynthesis III: 5, 7
- L-histidine biosynthesis: 5, 5
- type I lipoteichoic acid biosynthesis (S. aureus): 5, 7
- pyrimidine deoxyribonucleotides de novo biosynthesis IV: 5, 7
- pyrimidine deoxyribonucleotides biosynthesis from CTP: 5, 7
- L-methionine biosynthesis I: 5, 5
- N10-formyl-tetrahydrofolate biosynthesis: 5, 6
- folate transformations II: 5, 6
- sucrose biosynthesis I (from photosynthesis): 5, 8
- ppGpp biosynthesis: 5, 4
- sucrose biosynthesis II: 5, 6
- glycogen degradation II: 5, 5
- L-ascorbate degradation II (bacterial, aerobic): 5, 9
- L-ascorbate degradation I (bacterial, anaerobic): 5, 10
- pyridoxal 5'-phosphate salvage I: 5, 3
- pyridoxal 5'-phosphate salvage II (plants): 5, 3
- 4-amino-2-methyl-5-diphosphomethylpyrimidine biosynthesis II: 5, 4
- lipid IVA biosynthesis (P. gingivalis): 5, 4
- CDP-diacylglycerol biosynthesis II: 4, 4
- phosphopantothenate biosynthesis I: 4, 4
- 3-methylbutanol biosynthesis (engineered): 4, 4
- 2-methylcitrate cycle II: 4, 4
- 1-butanol autotrophic biosynthesis (engineered): 4, 5
- N-acetyl-D-galactosamine degradation: 4, 8
- D-galactosamine and N-acetyl-D-galactosamine degradation: 4, 8
- 1,3-propanediol biosynthesis (engineered): 4, 6
- gallate degradation III (anaerobic): 4, 5
- ethanolamine utilization: 4, 6
- L-valine biosynthesis: 4, 9
- L-isoleucine biosynthesis I (from threonine): 4, 8
- 3-hydroxypropanoate/4-hydroxybutanate cycle: 4, 6
- purine deoxyribonucleosides degradation I: 4, 2
- adenine and adenosine salvage III: 4, 4
- S-adenosyl-L-methionine salvage I: 4, 4
- nucleoside and nucleotide degradation (archaea): 4, 3
- anaerobic energy metabolism (invertebrates, cytosol): 4, 6
- D-galactose degradation I (Leloir pathway): 4, 4
- glycogen degradation I: 4, 5
- L-tryptophan biosynthesis: 4, 4
- urea cycle: 4, 5
- L-arginine biosynthesis I (via L-ornithine): 4, 5
- L-carnitine degradation I: 4, 4
- CDP-diacylglycerol biosynthesis I: 4, 4
- CMP-3-deoxy-D-manno-octulosonate biosynthesis: 4, 4
- L-methionine biosynthesis II (plants): 4, 5
- pyrimidine deoxyribonucleosides salvage: 4, 3
- UDP-N-acetylmuramoyl-pentapeptide biosynthesis III (meso-diaminopimelate containing): 4, 5
- D-fructuronate degradation: 4, 4
- siroheme biosynthesis: 4, 2
- flavin biosynthesis I (bacteria and plants): 4, 4
- flavin biosynthesis III (fungi): 4, 4
- thiazole component of thiamine diphosphate biosynthesis I: 4, 3
- superpathway of glyoxylate cycle and fatty acid degradation: 4, 6
- incomplete reductive TCA cycle: 4, 9
- D-galactarate degradation I: 4, 7
- guanosine ribonucleotides de novo biosynthesis: 4, 4
- glycolate and glyoxylate degradation I: 4, 7
- D-glucarate degradation I: 4, 8
- NAD/NADP-NADH/NADPH cytosolic interconversion (yeast): 4, 4
- glycogen biosynthesis I (from ADP-D-Glucose): 4, 4
- glucose and glucose-1-phosphate degradation: 4, 4
- L-citrulline biosynthesis: 4, 14
- guanosine nucleotides degradation III: 4, 7
- inosine 5'-phosphate degradation: 4, 8
- 2-carboxy-1,4-naphthoquinol biosynthesis: 4, 5
- lipid IVA biosynthesis: 4, 4
- NAD salvage pathway V (PNC V cycle): 4, 4
- NAD salvage pathway II (PNC IV cycle): 4, 3
- lipoate biosynthesis and incorporation (yeast): 4, 2
- tRNA-uridine 2-thiolation and selenation (bacteria): 4, 2
- lipid IVA biosynthesis (P. putida): 4, 4
- lipid IVA biosynthesis (2,3-diamino-2,3-dideoxy-D-glucopyranose-containing): 4, 4
- CDP-diacylglycerol biosynthesis III: 3, 3
- galactitol degradation: 3, 6
- L-idonate degradation: 3, 4
- PWY1ZNC-1: 3, 4
- pentose phosphate pathway (partial): 3, 4
- ubiquinol-8 biosynthesis (eukaryotic): 3, 3
- L-selenocysteine biosynthesis I (bacteria): 3, 3
- 2-oxoglutarate decarboxylation to succinyl-CoA: 3, 4
- photosynthetic 3-hydroxybutanoate biosynthesis (engineered): 3, 4
- Entner-Doudoroff pathway II (non-phosphorylative): 3, 6
- fatty acid elongation -- saturated: 3, 2
- chitin degradation I (archaea): 3, 2
- chitin degradation III (Serratia): 3, 2
- chitin degradation II (Vibrio): 3, 2
- drosopterin and aurodrosopterin biosynthesis: 3, 3
- ADP-L-glycero-beta-D-manno-heptose biosynthesis: 3, 3
- 4-deoxy-L-threo-hex-4-enopyranuronate degradation: 3, 3
- UDP-N-acetyl-D-glucosamine biosynthesis I: 3, 3
- formaldehyde oxidation I: 3, 3
- pentose phosphate pathway (oxidative branch) I: 3, 3
- purine nucleobases degradation I (anaerobic): 3, 4
- acetylene degradation: 3, 4
- L-lysine fermentation to acetate and butanoate: 3, 5
- pyruvate fermentation to acetate IV: 3, 6
- pyruvate fermentation to isobutanol (engineered): 3, 8
- L-isoleucine biosynthesis III: 3, 3
- N-acetylneuraminate and N-acetylmannosamine degradation I: 3, 3
- purine deoxyribonucleosides degradation II: 3, 2
- adenine salvage: 3, 4
- adenine and adenosine salvage V: 3, 3
- L-cysteine biosynthesis VI (reverse transsulfuration): 3, 3
- adenosine ribonucleotides de novo biosynthesis: 3, 3
- adenosine deoxyribonucleotides de novo biosynthesis II: 3, 6
- L-arabinose degradation I: 3, 5
- PWY-8187: 3, 3
- L-homoserine biosynthesis: 3, 4
- dipicolinate biosynthesis: 3, 5
- 3-hydroxypropanoate cycle: 3, 4
- glyoxylate assimilation: 3, 4
- L-isoleucine biosynthesis IV: 3, 3
- adenosylcobalamin salvage from cobalamin: 3, 2
- UTP and CTP dephosphorylation I: 3, 3
- UTP and CTP de novo biosynthesis: 3, 3
- pyrimidine deoxyribonucleosides degradation: 3, 3
- pyrimidine ribonucleosides salvage I: 3, 2
- CMP-8-amino-3,8-dideoxy-D-manno-octulosonate biosynthesis: 3, 3
- D-arabinose degradation I: 3, 3
- pyrimidine deoxyribonucleotide phosphorylation: 3, 2
- D-galactonate degradation: 3, 3
- biotin biosynthesis from 8-amino-7-oxononanoate II: 3, 3
- biotin biosynthesis from 8-amino-7-oxononanoate I: 3, 3
- guanosine deoxyribonucleotides de novo biosynthesis II: 3, 6
- 2,3-dihydroxybenzoate biosynthesis: 3, 4
- dTMP de novo biosynthesis (mitochondrial): 3, 4
- factor 430 biosynthesis: 3, 2
- cob(II)yrinate a,c-diamide biosynthesis I (early cobalt insertion): 3, 2
- flavin biosynthesis II (archaea): 3, 3
- thiazole component of thiamine diphosphate biosynthesis II: 3, 3
- GDP-L-fucose biosynthesis I (from GDP-D-mannose): 3, 2
- bacterial bioluminescence: 3, 3
- fucose degradation: 3, 3
- pyruvate fermentation to propanoate I: 3, 8
- anaerobic energy metabolism (invertebrates, mitochondrial): 3, 7
- stachyose degradation: 3, 4
- photorespiration: 3, 3
- glycine biosynthesis II: 3, 7
- glycine cleavage: 3, 7
- glucosylglycerol biosynthesis: 3, 3
- sucrose degradation II (sucrose synthase): 3, 4
- UDP-N-acetyl-D-glucosamine biosynthesis II: 3, 3
- UDP-N-acetyl-D-galactosamine biosynthesis II: 3, 3
- chitin derivatives degradation: 3, 3
- L-proline biosynthesis I: 3, 3
- tetrahydromonapterin biosynthesis: 3, 3
- guanosine nucleotides degradation II: 3, 6
- heme b biosynthesis II (oxygen-independent): 3, 4
- L-threonine degradation I: 3, 9
- nicotine biosynthesis: 3, 3
- superpathway of nicotine biosynthesis: 3, 3
- superpathway of (Kdo)2-lipid A biosynthesis: 3, 2
- L-lyxose degradation: 3, 6
- GDP-mannose biosynthesis: 3, 3
- NAD(P)/NADPH interconversion: 3, 17
- NAD biosynthesis from 2-amino-3-carboxymuconate semialdehyde: 3, 3
- aerobic respiration III (alternative oxidase pathway): 3, 19
- nitrate reduction X (dissimilatory, periplasmic): 3, 8
- tetrapyrrole biosynthesis II (from glycine): 3, 3
- sucrose degradation IV (sucrose phosphorylase): 3, 3
- L-serine biosynthesis I: 3, 3
- glycogen biosynthesis III (from alpha-maltose 1-phosphate): 3, 3
- thiamine salvage IV (yeast): 3, 3
- thiamine formation from pyrithiamine and oxythiamine (yeast): 3, 3
- allantoin degradation IV (anaerobic): 3, 6
- L-rhamnose degradation I: 3, 3
- guadinomine B biosynthesis: 3, 4
- stearate biosynthesis II (bacteria and plants): 3, 3
- peptidoglycan maturation (meso-diaminopimelate containing): 3, 3
- lipoprotein posttranslational modification: 3, 3
- biotin biosynthesis from 8-amino-7-oxononanoate III: 3, 3
- dipyrromethane cofactor biosynthesis: 3, 1
- pyruvate fermentation to acetoin III: 3, 1
- guanosine nucleotides degradation I: 3, 6
- pyruvate decarboxylation to acetyl CoA: 3, 4
- queuosine biosynthesis: 3, 3
- peptidoglycan recycling II: 3, 3
- lipid A-core biosynthesis (E. coli K-12): 3, 3
- thiamine salvage II: 3, 3
- ketogluconate metabolism: 2, 4
- L-ascorbate biosynthesis VI (engineered pathway): 2, 4
- quinate degradation I: 2, 2
- assimilatory sulfate reduction I: 2, 3
- phosphopantothenate biosynthesis III (archaebacteria): 2, 2
- glycerol degradation V: 2, 3
- citrate lyase activation: 2, 2
- L-selenocysteine biosynthesis II (archaea and eukaryotes): 2, 2
- quinate degradation II: 2, 2
- 3-dehydroquinate biosynthesis I: 2, 4
- acyl carrier protein metabolism: 2, 3
- erythro-tetrahydrobiopterin biosynthesis I: 2, 2
- threo-tetrahydrobiopterin biosynthesis: 2, 2
- CMP-legionaminate biosynthesis I: 2, 2
- superpathway of glycolysis and the Entner-Doudoroff pathway: 2, 2
- PWY-8254: 2, 1
- chitin degradation to ethanol: 2, 3
- ethanol degradation II: 2, 2
- acetate and ATP formation from acetyl-CoA I: 2, 3
- methanogenesis from acetate: 2, 3
- pyruvate fermentation to acetate II: 2, 3
- pyruvate fermentation to (S)-acetoin: 2, 7
- pyruvate fermentation to hexanol (engineered): 2, 2
- mevalonate pathway II (archaea): 2, 3
- isoprene biosynthesis II (engineered): 2, 3
- acetyl-CoA fermentation to butanoate: 2, 4
- mevalonate pathway III (archaea): 2, 3
- mevalonate pathway IV (archaea): 2, 3
- 2-deoxy-D-ribose degradation II: 2, 5
- L-glutamate degradation V (via hydroxyglutarate): 2, 4
- mevalonate pathway I: 2, 3
- PWY66-429: 2, 3
- L-cysteine biosynthesis I: 2, 3
- 4-aminobenzoate biosynthesis: 2, 3
- adenine and adenosine salvage II: 2, 2
- autoinducer AI-2 biosynthesis I: 2, 2
- autoinducer AI-2 biosynthesis II (Vibrio): 2, 2
- adenine and adenosine salvage I: 2, 2
- (aminomethyl)phosphonate degradation: 2, 2
- glyphosate degradation III: 2, 2
- sulfate activation for sulfonation: 2, 3
- adenosine deoxyribonucleotides de novo biosynthesis: 2, 5
- L-arginine degradation III (arginine decarboxylase/agmatinase pathway): 2, 3
- putrescine biosynthesis I: 2, 3
- inosine-5'-phosphate biosynthesis II: 2, 2
- inosine-5'-phosphate biosynthesis III: 2, 2
- inosine-5'-phosphate biosynthesis I: 2, 2
- L-threonine degradation II: 2, 2
- pyruvate fermentation to ethanol II: 2, 2
- pyruvate fermentation to ethanol I: 2, 4
- trehalose degradation VI (periplasmic): 2, 3
- allantoin degradation to ureidoglycolate II (ammonia producing): 2, 2
- D-allose degradation: 2, 2
- putrescine degradation I: 2, 2
- spermidine biosynthesis III: 2, 3
- L-ornithine degradation II (Stickland reaction): 2, 2
- nitric oxide biosynthesis II (mammals): 2, 2
- L-glutamate degradation II: 2, 2
- L-asparagine degradation III (mammalian): 2, 4
- L-aspartate degradation II: 2, 2
- superpathway of L-aspartate and L-asparagine biosynthesis: 2, 4
- platensimycin biosynthesis: 2, 4
- 3-dehydroquinate biosynthesis II (archaea): 2, 4
- grixazone biosynthesis: 2, 4
- spermidine biosynthesis II: 2, 4
- ectoine biosynthesis: 2, 4
- L-methionine biosynthesis IV: 2, 4
- norspermidine biosynthesis: 2, 4
- beta-D-glucuronide and D-glucuronate degradation: 2, 2
- trehalose degradation IV: 2, 2
- biotin-carboxyl carrier protein assembly: 2, 3
- L-isoleucine biosynthesis V: 2, 2
- L-isoleucine biosynthesis II: 2, 2
- L-alanine biosynthesis I: 2, 2
- superoxide radicals degradation: 2, 4
- reactive oxygen species degradation: 2, 4
- CMP phosphorylation: 2, 2
- citrate degradation: 2, 3
- superpathway of adenosylcobalamin salvage from cobinamide I: 2, 2
- adenosylcobalamin biosynthesis from adenosylcobinamide-GDP II: 2, 2
- adenosylcobalamin biosynthesis from adenosylcobinamide-GDP I: 2, 2
- superpathway of adenosylcobalamin salvage from cobinamide II: 2, 2
- homocysteine and cysteine interconversion: 2, 3
- pyrimidine ribonucleosides salvage III: 2, 4
- pyrimidine ribonucleosides salvage II: 2, 4
- pyrimidine ribonucleosides degradation: 2, 2
- 2'-deoxy-alpha-D-ribose 1-phosphate degradation: 2, 2
- purine deoxyribonucleosides salvage: 2, 1
- L-glucose degradation: 2, 2
- 3,6-anhydro-alpha-L-galactopyranose degradation: 2, 2
- coenzyme A biosynthesis II (eukaryotic): 2, 2
- coenzyme A biosynthesis I (prokaryotic): 2, 2
- guanosine deoxyribonucleotides de novo biosynthesis I: 2, 5
- vanchrobactin biosynthesis: 2, 2
- sophorosyloxydocosanoate deacetylation: 2, 1
- tetrahydrofolate biosynthesis: 2, 3
- hydrogen to dimethyl sulfoxide electron transfer: 2, 10
- formate to dimethyl sulfoxide electron transfer: 2, 10
- dTDP-D-olivose, dTDP-D-oliose and dTDP-D-mycarose biosynthesis: 2, 3
- dTDP-D-desosamine biosynthesis: 2, 3
- dTDP-D-forosamine biosynthesis: 2, 3
- dTDP-beta-L-4-epi-vancosamine biosynthesis: 2, 3
- dTDP-L-rhamnose biosynthesis: 2, 3
- dTDP-D-beta-fucofuranose biosynthesis: 2, 3
- dTDP-4-O-demethyl-beta-L-noviose biosynthesis: 2, 3
- dTDP-alpha-D-mycaminose biosynthesis: 2, 3
- dTDP-N-acetylthomosamine biosynthesis: 2, 3
- dTDP-D-ravidosamine and dTDP-4-acetyl-D-ravidosamine biosynthesis: 2, 3
- dTDP-6-deoxy-alpha-D-allose biosynthesis: 2, 3
- dTDP-beta-L-digitoxose biosynthesis: 2, 3
- dTDP-L-megosamine biosynthesis: 2, 3
- dTDP-L-daunosamine biosynthesis: 2, 3
- dTDP-3-acetamido-3,6-dideoxy-alpha-D-glucose biosynthesis: 2, 3
- dTDP-3-acetamido-alpha-D-fucose biosynthesis: 2, 3
- dTDP-L-mycarose biosynthesis: 2, 3
- dTDP-N-acetylviosamine biosynthesis: 2, 3
- dTDP-L-olivose biosynthesis: 2, 3
- pyrimidine deoxyribonucleotides dephosphorylation: 2, 2
- polyphosphate metabolism: 2, 3
- nitrate reduction III (dissimilatory): 2, 8
- trans, trans-farnesyl diphosphate biosynthesis: 2, 2
- bisabolene biosynthesis (engineered): 2, 2
- all-trans-farnesol biosynthesis: 2, 2
- D-galactose detoxification: 2, 2
- UDP-alpha-D-glucose biosynthesis I: 2, 3
- sucrose degradation III (sucrose invertase): 2, 2
- trehalose degradation I (low osmolarity): 2, 2
- trehalose degradation V: 2, 2
- trehalose degradation II (cytosolic): 2, 3
- GDP-glucose biosynthesis: 2, 2
- N-acetylglucosamine degradation I: 2, 2
- L-glutamate biosynthesis I: 2, 12
- glutathione biosynthesis: 2, 2
- L-Ndelta-acetylornithine biosynthesis: 2, 2
- L-ornithine biosynthesis II: 2, 2
- glycerol degradation I: 2, 2
- glycolate and glyoxylate degradation II: 2, 3
- glycerophosphodiester degradation: 2, 3
- glycine betaine degradation I: 2, 4
- methylglyoxal degradation I: 2, 2
- PWY-5386-1: 2, 2
- 6-hydroxymethyl-dihydropterin diphosphate biosynthesis I: 2, 2
- 6-hydroxymethyl-dihydropterin diphosphate biosynthesis III (Chlamydia): 2, 2
- guanine and guanosine salvage: 2, 3
- 3,8-divinyl-chlorophyllide a biosynthesis II (anaerobic): 2, 3
- S-adenosyl-L-methionine cycle II: 2, 2
- L-methionine biosynthesis III: 2, 1
- L-threonine biosynthesis: 2, 2
- Entner-Doudoroff shunt: 2, 2
- UDP-N-acetyl-D-galactosamine biosynthesis III: 2, 2
- (Kdo)2-lipid A biosynthesis I: 2, 2
- N-end rule pathway I (prokaryotic): 2, 1
- fatty acid biosynthesis initiation I: 2, 4
- beta-1,4-D-mannosyl-N-acetyl-D-glucosamine degradation: 2, 2
- beta-(1,4)-mannan degradation: 2, 2
- 1,5-anhydrofructose degradation: 2, 2
- NAD phosphorylation and transhydrogenation: 2, 3
- NAD phosphorylation and dephosphorylation: 2, 3
- aerobic respiration I (cytochrome c): 2, 17
- NADH to cytochrome bd oxidase electron transfer I: 2, 18
- NADH to cytochrome bo oxidase electron transfer I: 2, 15
- NAD salvage pathway III (to nicotinamide riboside): 2, 3
- L-citrulline degradation: 2, 5
- oxalate degradation II: 2, 2
- CO2 fixation into oxaloacetate (anaplerotic): 2, 2
- C4 photosynthetic carbon assimilation cycle, NADP-ME type: 2, 2
- chitin biosynthesis: 2, 2
- L-cysteine biosynthesis IX (Trichomonas vaginalis): 2, 2
- cardiolipin biosynthesis II: 2, 3
- phosphatidylglycerol biosynthesis II (non-plastidic): 2, 3
- phosphatidylglycerol biosynthesis I (plastidic): 2, 3
- cardiolipin biosynthesis III: 2, 3
- cardiolipin biosynthesis I: 2, 3
- phosphatidylethanolamine biosynthesis I: 2, 2
- starch degradation V: 2, 2
- phosphatidylcholine acyl editing: 2, 2
- heme b biosynthesis I (aerobic): 2, 2